AUG25_reduced_model_CF_WT_P4_Bio142 (LewisLabUCSD/iCHO3K): GLUTAMATE METABOLISM
Organism: an organism or community that the file does not name
8 reactions and 11 genes.

1. glutaminase (mitochondrial), EC 1.4.1.13, 1.4.7.1, 3.5.1.2
   h2o + l-glutamine -> ammonium + l-glutamate(1-)  (mitochondrion)
   Genes: Gls or Gls2

2. glutamate dehydrogenase (NAD) (mitochondrial)
   h2o + l-glutamate(1-) + NAD+ <-> ammonium + H+ + 2-oxoglutarate + NADH  (mitochondrion)
   Genes: Glud1

3. glutamate dehydrogenase (NADP), mitochondrial, EC 1.4.1.13, 1.4.1.3, 1.4.1.4
   h2o + l-glutamate(1-) + NADP+ <-> ammonium + H+ + 2-oxoglutarate + NADPH  (mitochondrion)
   Genes: Glud1

4. glutathione oxidoreductase
   H+ + NADPH + oxidized glutathione -> 2 reduced glutathione + NADP+  (cytosol)
   Genes: Gsr

5. glutathione oxidoreductase, EC 1.8.1.7
   H+ + NADPH + oxidized glutathione -> NADP+ + 2 reduced glutathione  (mitochondrion)
   Genes: Gsr

6. 4-Aminobutyraldehyde:NAD+ oxidoreductase Urea cycle and metabolism of amino groups EC:1.2.1.3
   h2o + NADP+ + 4-aminobutanal <-> 2 H+ + NADPH + 4-aminobutanoate  (mitochondrion)
   Genes: LOC100757658 or Aldh2 or Aldh1b1 or Aldh9a1 or Aldh7a1

7. glutamine synthetase, EC 6.3.1.2
   atp c10h12n5o13p3 + ammonium + l-glutamate(1-) -> H+ + l-glutamine + phosphate + adp c10h12n5o10p2  (cytosol)
   Genes: Glul or LOC100689337

8. glutaminase, EC 1.4.1.13, 1.4.7.1, 3.5.1.2
   h2o + l-glutamine -> ammonium + l-glutamate(1-)  (cytosol)
   Genes: Gls